K.pneumoniae_KPPR1 (kelwyres/Bactabolize): Murein Recycling
Organism: Klebsiella pneumoniae
35 reactions and 27 genes.
The model file names no subsystems; reactions are grouped by the subsystem or pathway that their identifiers have in BiGG, VMH, KEGG or MetaCyc, so a group may be only a fragment of its pathway.

reaction | equation | compartment | EC | gene rule | PMID
Murein D,D-endopeptidase (murein3px4p) (periplasm) | H2O + Two disacharide linked murein units, tripeptide crosslinked tetrapeptide (A2pm->D-ala) (middle of chain) => Two linked disacharide tetrapeptide and tripeptide murein units (uncrosslinked, middle of chain) | periplasm | - | mepA or dacB or pbpG | -
Murein lytic transglycosylase (murein4p3p) (periplasm) | Two linked disacharide tetrapeptide and tripeptide murein units (uncrosslinked, middle of chain) => N-Acetyl-D-glucosamine(anhydrous)N-Acetylmuramyl-tripeptide + N-Acetyl-D-glucosamine(anhydrous)N-Acetylmuramyl-tetrapeptide | periplasm | - | slt or mltE or mltC or mltB or mltA | -
N-Acetyl-D-glucosamine(anhydrous)N-Acetylmuramyl-tripeptide amidase (periplasm) | N-Acetyl-D-glucosamine(anhydrous)N-Acetylmuramyl-tripeptide + H2O => L-alanine-D-glutamate-meso-2,6-diaminoheptanedioate + N-Acetyl-D-glucosamine(anhydrous)N-Acetylmuramic acid | periplasm | - | amiC or amiB or amiA | -
Tripeptide (LalaDgluMdap) transport via ABC system (periplasm) | L-alanine-D-glutamate-meso-2,6-diaminoheptanedioate [periplasm] + ATP C10H12N5O13P3 [cytosol] + H2O [cytosol] => L-alanine-D-glutamate-meso-2,6-diaminoheptanedioate [cytosol] + ADP C10H12N5O10P2 [cytosol] + H+ [cytosol] + Phosphate [cytosol] | several | - | oppD and oppF and mppA and oppC and oppB | -
L-alanyl-gamma-D-glutamyl-meso-diaminopimelate hydrolase | L-alanine-D-glutamate-meso-2,6-diaminoheptanedioate + H2O => Meso-2,6-Diaminoheptanedioate + L-alanine-D-glutamate | cytosol | - | ycjI | -
L-alanyl-gamma-glutamate epimerase | L-alanine-D-glutamate <=> L-alanine-L-glutamate | cytosol | 5.1.1.20 | ycjG | -
L-alanyl-gamma-L-glutamate peptidase | L-alanine-L-glutamate + H2O => L-Alanine + L-Glutamate | cytosol | 3.4.13.18 | pepD | -
UDP-N-acetylmuramate:L-alanyl-gamma-D-glutamyl-meso-diaminopimelate ligase | L-alanine-D-glutamate-meso-2,6-diaminoheptanedioate + ATP C10H12N5O13P3 + UDP-N-acetylmuramate => ADP C10H12N5O10P2 + H+ + Phosphate + UDP-N-acetylmuramoyl-L-alanyl-D-gamma-glutamyl-meso-2,6-diaminopimelate | cytosol | - | mpl | -
GlcNAc-anhMurNAc transport in via proton symport (periplasm) | N-Acetyl-D-glucosamine(anhydrous)N-Acetylmuramic acid [periplasm] + H+ [periplasm] => N-Acetyl-D-glucosamine(anhydrous)N-Acetylmuramic acid [cytosol] + H+ [cytosol] | several | - | ampG | -
N-Acetyl-D-glucosamine(anhydrous)N-Acetylmuramyl beta -1,4-N-acetylglucosaminidase | N-Acetyl-D-glucosamine(anhydrous)N-Acetylmuramic acid + H2O => N-Acetyl-D-glucosamine + 1,6-anhydrous-N-Acetylmuramate | cytosol | - | nagZ | -
N-acetylglucosamine kinase | N-Acetyl-D-glucosamine + ATP C10H12N5O13P3 => N-Acetyl-D-glucosamine 6-phosphate + ADP C10H12N5O10P2 + H+ | cytosol | 2.7.1.59 | ycfX | -
1,6-anhydrous-N-Acetylmuramate kinase | 1,6-anhydrous-N-Acetylmuramate + ATP C10H12N5O13P3 + H2O => N-acetylmuramate 6-phosphate + ADP C10H12N5O10P2 + H+ | cytosol | - | ydhH | -
GlcNAc-anhMurNAc tripeptide transport in via proton symport (periplasm) | N-Acetyl-D-glucosamine(anhydrous)N-Acetylmuramyl-tripeptide [periplasm] + H+ [periplasm] => N-Acetyl-D-glucosamine(anhydrous)N-Acetylmuramyl-tripeptide [cytosol] + H+ [cytosol] | several | - | ampG | -
N-Acetyl-D-glucosamine(anhydrous)N-Acetylmuramyl-tripeptide amidase | N-Acetyl-D-glucosamine(anhydrous)N-Acetylmuramyl-tripeptide + H2O => L-alanine-D-glutamate-meso-2,6-diaminoheptanedioate + N-Acetyl-D-glucosamine(anhydrous)N-Acetylmuramic acid | cytosol | - | ampD | -
N-Acetyl-D-glucosamine(anhydrous)N-Acetylmuramyl-tripeptide beta -1,4-N-acetylglucosaminidase | N-Acetyl-D-glucosamine(anhydrous)N-Acetylmuramyl-tripeptide + H2O => N-Acetyl-D-glucosamine + 1,6-anhydrous-N-Acetylmuramyl-tripeptide | cytosol | - | nagZ | -
Anhydrous-N-Acetylmuramyl-tripeptide amidase | 1,6-anhydrous-N-Acetylmuramyl-tripeptide + H2O => L-alanine-D-glutamate-meso-2,6-diaminoheptanedioate + 1,6-anhydrous-N-Acetylmuramate | cytosol | - | ampD | -
N-Acetyl-D-glucosamine(anhydrous)N-Acetylmuramyl-tetrapeptide amidase (periplasm) | N-Acetyl-D-glucosamine(anhydrous)N-Acetylmuramyl-tetrapeptide + H2O => L-alanine-D-glutamate-meso-2,6-diaminoheptanedioate-D-alanine + N-Acetyl-D-glucosamine(anhydrous)N-Acetylmuramic acid | periplasm | - | amiA or amiC or amiB | -
Tetrapeptide L,D-carboxypeptidase (periplasm) | L-alanine-D-glutamate-meso-2,6-diaminoheptanedioate-D-alanine + H2O => L-alanine-D-glutamate-meso-2,6-diaminoheptanedioate + D-Alanine | periplasm | - | - | -
Tetrapeptide (LalaDgluMdapDala) transport via ABC system (periplasm) | L-alanine-D-glutamate-meso-2,6-diaminoheptanedioate-D-alanine [periplasm] + ATP C10H12N5O13P3 [cytosol] + H2O [cytosol] => L-alanine-D-glutamate-meso-2,6-diaminoheptanedioate-D-alanine [cytosol] + ADP C10H12N5O10P2 [cytosol] + H+ [cytosol] + Phosphate [cytosol] | several | - | oppD and oppA and oppF and oppC and oppB | -
Tetrapeptide L,D-carboxypeptidase | L-alanine-D-glutamate-meso-2,6-diaminoheptanedioate-D-alanine + H2O => L-alanine-D-glutamate-meso-2,6-diaminoheptanedioate + D-Alanine | cytosol | - | ldcA | -
UDP-N-acetylmuramate:L-alanyl-gamma-D-glutamyl-meso-diaminopimelate-D-alanine ligase | L-alanine-D-glutamate-meso-2,6-diaminoheptanedioate-D-alanine + ATP C10H12N5O13P3 + UDP-N-acetylmuramate => ADP C10H12N5O10P2 + H+ + Phosphate + UDP-N-acetylmuramoyl-L-alanyl-D-gamma-glutamyl-meso-2,6-diaminopimelate-D-alanine | cytosol | - | mpl | -
UDP-N-acetylmuramoyl-L-alanyl-D-gamma-glutamyl-meso-2,6-diaminopimelate-D-alanine L,D-carboxypeptidase | H2O + UDP-N-acetylmuramoyl-L-alanyl-D-gamma-glutamyl-meso-2,6-diaminopimelate-D-alanine => D-Alanine + UDP-N-acetylmuramoyl-L-alanyl-D-gamma-glutamyl-meso-2,6-diaminopimelate | cytosol | - | ldcA | -
N-Acetyl-D-glucosamine(anhydrous)N-Acetylmuramyl-tetrapeptide L,D-carboxypeptidase (periplasmic) | N-Acetyl-D-glucosamine(anhydrous)N-Acetylmuramyl-tetrapeptide + H2O => D-Alanine + N-Acetyl-D-glucosamine(anhydrous)N-Acetylmuramyl-tripeptide | periplasm | - | - | -
GlcNAc-anhMurNAc tetrapeptide transport in via proton symport (periplasm) | N-Acetyl-D-glucosamine(anhydrous)N-Acetylmuramyl-tetrapeptide [periplasm] + H+ [periplasm] => N-Acetyl-D-glucosamine(anhydrous)N-Acetylmuramyl-tetrapeptide [cytosol] + H+ [cytosol] | several | - | ampG | -
N-Acetyl-D-glucosamine(anhydrous)N-Acetylmuramyl-tetrapeptide amidase | N-Acetyl-D-glucosamine(anhydrous)N-Acetylmuramyl-tetrapeptide + H2O => L-alanine-D-glutamate-meso-2,6-diaminoheptanedioate-D-alanine + N-Acetyl-D-glucosamine(anhydrous)N-Acetylmuramic acid | cytosol | - | ampD | -
N-Acetyl-D-glucosamine(anhydrous)N-Acetylmuramyl-tetrapeptide L,D-carboxypeptidase | N-Acetyl-D-glucosamine(anhydrous)N-Acetylmuramyl-tetrapeptide + H2O => D-Alanine + N-Acetyl-D-glucosamine(anhydrous)N-Acetylmuramyl-tripeptide | cytosol | - | ldcA | -
N-Acetyl-D-glucosamine(anhydrous)N-Acetylmuramyl-tetrapeptide beta -1,4-N-acetylglucosaminidase | N-Acetyl-D-glucosamine(anhydrous)N-Acetylmuramyl-tetrapeptide + H2O => N-Acetyl-D-glucosamine + 1,6-anhydrous-N-Acetylmuramyl-tetrapeptide | cytosol | - | nagZ | -
Anhydrous-N-Acetylmuramyl-tetrapeptide amidase | 1,6-anhydrous-N-Acetylmuramyl-tetrapeptide + H2O => L-alanine-D-glutamate-meso-2,6-diaminoheptanedioate-D-alanine + 1,6-anhydrous-N-Acetylmuramate | cytosol | - | ampD | -
Anhydrous-N-Acetylmuramyl-tetrapeptide L,D-carboxypeptidase | 1,6-anhydrous-N-Acetylmuramyl-tetrapeptide + H2O => D-Alanine + 1,6-anhydrous-N-Acetylmuramyl-tripeptide | cytosol | - | ldcA | -
Murein D,D-endopeptidase (murein5px4p) (periplasm) | H2O + Two disacharide linked murein units, pentapeptide crosslinked tetrapeptide (A2pm->D-ala) (middle of chain) => Two linked disacharide pentapeptide and tetrapeptide murein units (uncrosslinked, middle of chain) | periplasm | - | pbpG or mepA or dacB | -
Murein D,D-endopeptidase (murein4px4px4p) (periplasm) | H2O + Three disacharide linked murein units (tetrapeptide crosslinked tetrapeptide (A2pm->D-ala) & tetrapeptide corsslinked tetrapeptide (A2pm->D-ala)) (middle of chain) => Three disacharide linked murein units (tetrapeptide crosslinked tetrapeptide (A2pm->D-ala), one uncrosslinked tetrapaptide) (middle of chain) | periplasm | - | pbpG or dacB or mepA | -
Murein lytic transglycosylase (murein4px4p4p) (periplasm) | Three disacharide linked murein units (tetrapeptide crosslinked tetrapeptide (A2pm->D-ala), one uncrosslinked tetrapaptide) (middle of chain) => N-Acetyl-D-glucosamine(anhydrous)N-Acetylmuramyl-tetrapeptide + Two disacharide linked murein units, tetrapeptide corsslinked tetrapeptide (A2pm->D-ala) (middle of chain) | periplasm | - | mltB or mltC or mltE or slt or mltA | -
Murein D,D-endopeptidase (murein4px4p) (periplasm) | H2O + Two disacharide linked murein units, tetrapeptide corsslinked tetrapeptide (A2pm->D-ala) (middle of chain) => Two linked disacharide tetrapeptide murein units (uncrosslinked, middle of chain) | periplasm | - | dacB or mepA or pbpG | -
Murein lytic transglycosylase (murein4p4p) (periplasm) | Two linked disacharide tetrapeptide murein units (uncrosslinked, middle of chain) => 2 N-Acetyl-D-glucosamine(anhydrous)N-Acetylmuramyl-tetrapeptide | periplasm | - | slt or mltE or mltC or mltA or mltB | -
Murein lytic transglycosylase (murein3p3p) (periplasm) | Two linked disacharide tripeptide murein units (uncrosslinked, middle of chain) => 2 N-Acetyl-D-glucosamine(anhydrous)N-Acetylmuramyl-tripeptide | periplasm | - | mltE or mltA or mltC or mltB or slt | -

Genes: oppD, oppF, mppA, oppC, oppB, ldcA, oppA, ycfX, ampD, amiC, amiB, amiA, nagZ, ampG, ycjG, ydhH, ycjI, pepD, dacB, mepA, pbpG, slt, mltE, mltC, mltA, mltB, mpl